Tryptophan metabolism in Streptococcus lutetiensis 033
Subsystem of AGORA2 Streptococcus lutetiensis 033, a genome-scale metabolic model of Streptococcus lutetiensis 033, version 2.01. It holds 8 reactions and 6 genes.

- 5-hydroxy-L-tryptophan + H+ → CO2 + Serotonin in the cytosol. 5-Hydroxy-L-Tryptophan Decarboxy-Lyase (EC 4.1.1.28), encoded by g.206799.CDS.1455.
- 5-hydroxykynurenine + H+ → 5-Hydroxykynurenamine + CO2 in the cytosol. 5-Hydroxykynurenamine Decarboxy-Lyase (EC 4.1.1.28), encoded by g.206799.CDS.1455.
- N-(5-Phospho-D-ribosyl)anthranilate ⇌ 1-(2-Carboxyphenylamino)-1-deoxy-D-ribulose 5-phosphate in the cytosol. phosphoribosylanthranilate isomerase (EC 5.3.1.24), encoded by g.206799.CDS.468.
- 1-(2-Carboxyphenylamino)-1-deoxy-D-ribulose 5-phosphate + H+ → C-(3-Indolyl)-glycerol 3-phosphate + CO2 + H2O in the cytosol. indole-3-glycerol-phosphate synthase (EC 4.1.1.48), encoded by g.206799.CDS.910.
- C-(3-Indolyl)-glycerol 3-phosphate + L-serine → Glyceraldehyde 3-phosphate + H2O + L-tryptophan in the cytosol. tryptophan synthase (indoleglycerol phosphate) (EC 4.2.1.20), encoded by (g.206799.CDS.318 or g.206799.CDS.438) and g.206799.CDS.666.
- H+ + L-tryptophan → CO2 + Tryptamine in the cytosol. L-Tryptophan Decarboxy-Lyase (EC 4.1.1.28), encoded by g.206799.CDS.1455.
- C-(3-Indolyl)-glycerol 3-phosphate → Glyceraldehyde 3-phosphate + Indole in the cytosol. tryptophan synthase (indoleglycerol phosphate) (EC 4.1.2.8, 4.2.1.20), encoded by g.206799.CDS.666 and (g.206799.CDS.438 or g.206799.CDS.318).
- Indole + L-serine → H2O + L-tryptophan in the cytosol. tryptophan synthase (indole) (EC 4.2.1.122, 4.2.1.20), encoded by (g.206799.CDS.438 or g.206799.CDS.318) and g.206799.CDS.666.

Genes: g.206799.CDS.1455, g.206799.CDS.910, g.206799.CDS.468, g.206799.CDS.318, g.206799.CDS.438, g.206799.CDS.666